One subsystem of Clostridium_acetobutylicum_ATCC_824_SEED_model (yw595/SEED), a genome-scale metabolic model of Clostridium acetobutylicum ATCC 824: 10 reactions and 10 genes.

1. 5,10-Methylenetetrahydrofolate:3-methyl-2-oxobutanoate, EC 2.1.2.11
   H2O + 3-Methyl-2-oxobutanoate + 5-10-Methylenetetrahydrofolate <-> Tetrahydrofolate + 2-Dehydropantoate  (cytosol)
   Genes: peg.3045

2. (R)-Pantoate:NADP+ 2-oxidoreductase, EC 1.1.1.169
   NADP + Pantoate <-> NADPH + H+ + 2-Dehydropantoate  (cytosol)
   Genes: (peg.1761) or (peg.265) or (peg.3068)

3. L-Aspartate 1-carboxy-lyase, EC 4.1.1.15
   L-Aspartate + H+ -> CO2 + beta-Alanine  (cytosol)
   Genes: peg.3047

4. (R)-Pantoate:beta-alanine ligase (AMP-forming), EC 6.3.2.1
   ATP + beta-Alanine + Pantoate -> PPi + AMP + PAN  (cytosol)
   Genes: peg.3046

5. ATP:pantothenate 4'-phosphotransferase, EC 2.7.1.33
   ATP + PAN <-> ADP + 4-phosphopantothenate  (cytosol)
   Genes: peg.3325

6. (R)-4'-Phosphopantothenate:L-cysteine ligase, EC 6.3.2.5
   ATP + L-Cysteine + 4-phosphopantothenate -> PPi + AMP + (R)-4'-Phosphopantothenoyl-L-cysteine  (cytosol)
   Genes: peg.1875

7. N-[(R)-4'-Phosphopantothenoyl]-L-cysteine carboxy-lyase, EC 4.1.1.36
   H+ + (R)-4'-Phosphopantothenoyl-L-cysteine -> CO2 + Phosphopantetheine  (cytosol)
   Genes: peg.1875

8. ATP:pantetheine-4'-phosphate adenylyltransferase, EC 2.7.7.3
   ATP + Phosphopantetheine <-> PPi + Dephospho-CoA  (cytosol)
   Genes: peg.1893

9. ATP:dephospho-CoA 3'-phosphotransferase, EC 2.7.1.24
   ATP + Dephospho-CoA -> ADP + CoA  (cytosol)
   Genes: peg.1262

10. phosphopantothenate-cysteine ligase, EC 6.3.2.5
   CTP + L-Cysteine + 4-phosphopantothenate -> PPi + CMP + (R)-4'-Phosphopantothenoyl-L-cysteine  (cytosol)
   Genes: peg.1875

Subsystem: Coenzyme A Biosynthesis